SRR9219823.asm1 (Gibbons-Lab/2021_microbiome_course_data): Folate Metabolism
Organism: an organism or community that the file does not name
17 reactions and 23 genes.
The model file names no subsystems; reactions are grouped by the subsystem or pathway that their identifiers have in BiGG, VMH, KEGG or MetaCyc, so a group may be only a fragment of its pathway.

- 2-Amino-4-hydroxy-6-(erythro-1,2,3-trihydroxypropyl)dihydropteridine triphosphate + 3 H2O -> Dihydroneopterin + 2 H+ + 3 Phosphate in the cytosol. Alkaline phosphatase  Dihydroneopterin (EC 3.1.3.1), encoded by k141_103_10 or k141_85_35.
- Folate + NADPH + H+ -> 7,8-Dihydrofolate + NADP+ in the cytosol. Folate reductase (EC 1.5.1.3), encoded by k141_47_88.
- Glycolaldehyde + H2O + NAD+ -> Glycolate + 2 H+ + NADH in the cytosol. Glycolaldehyde dehydrogenase (EC 1.2.1.21), encoded by k141_104_90 or k141_112_17 or k141_130_34 or k141_131_10 or k141_40_53 or k141_76_183 or k141_82_59.
- 2 Amino 4 hydroxy 6 hydroxymethyl 7 8 dihydropteridine + ATP -> 2 Amino 4 hydroxy 6 hydroxymethyl 7 8 dihydropteridine diphosphate + AMP + H+ in the cytosol. 2-amino-4-hydroxy-6-hydroxymethyldihydropteridine diphosphokinase, encoded by k141_136_131 or k141_83_3.
- 2 Amino 4 hydroxy 6 hydroxymethyl 7 8 dihydropteridine diphosphate + 4-Aminobenzoate -> Dihydropteroate + Diphosphate in the cytosol. Dihydropteroate synthase (EC 2.5.1.15), encoded by k141_136_131.
- 5-Formyltetrahydrofolate + H+ -> H2O + 5,10-Methenyltetrahydrofolate in the cytosol. Aminomethyltransferase (EC 2.1.2.10), encoded by k141_46_68 or k141_46_74.
- H2O + 5,10-Methenyltetrahydrofolate <-> 10-Formyltetrahydrofolate + H+ in the cytosol. Methenyltetrahydrofolate cyclohydrolase (EC 1.5.1.15, 3.5.4.9), encoded by k141_72_41.
- 10-Formyltetrahydrofolate + H2O -> Formate + H+ + 5,6,7,8-Tetrahydrofolate in the cytosol. Formyltetrahydrofolate deformylase (EC 3.5.1.10), encoded by k141_117_42.
- ATP + Formate + 5,6,7,8-Tetrahydrofolate -> 10-Formyltetrahydrofolate + ADP + Phosphate in the cytosol. Formate-tetrahydrofolate ligase (EC 6.3.4.3), encoded by k141_72_41.
- Glycine + NAD+ + 5,6,7,8-Tetrahydrofolate -> CO2 + 5,10-Methylenetetrahydrofolate + NADH + Ammonium in the cytosol. Glycine Cleavage System (EC 1.4.4.2, 1.8.1.4, 2.1.2.10), encoded by k141_46_67 or (k141_46_66 and k141_46_67 and k141_46_68 and k141_47_25).
- 5,10-Methylenetetrahydrofolate + NADP+ <-> 5,10-Methenyltetrahydrofolate + NADPH in the cytosol. Methylenetetrahydrofolate dehydrogenase (NADP) (EC 1.5.1.5), encoded by k141_72_41.
- H2O + 5,10-Methenyltetrahydrofolate -> 10-Formyltetrahydrofolate + H+ in the cytosol. Methenyltetrahydrofolate cyclohydrolase (EC 1.5.1.15, 3.5.4.9), encoded by k141_72_41.
- H2O + 5,10-Methenyltetrahydrofolate -> 5-Formyltetrahydrofolate + H+ in the cytosol. Tetrahydrofolate aminomethyltransferase (EC 2.1.2.10), encoded by k141_101_10.
- 5-Formyltetrahydrofolate + ATP -> ADP + 5,10-Methenyltetrahydrofolate + Phosphate in the cytosol. 5 formethyltetrahydrofolate cyclo ligase (EC 6.3.3.2), encoded by k141_46_74.
- 5,10-Methylenetetrahydrofolate + NAD+ -> 5,10-Methenyltetrahydrofolate + NADH in the cytosol. Methylenetetrahydrofolate dehydrogenase  NAD (EC 1.5.1.15), encoded by k141_116_119 or k141_72_41.
- 2 H+ + 5,10-Methylenetetrahydrofolate + NADH -> 5-Methyltetrahydrofolate + NAD+ in the cytosol. 5,10-methylenetetrahydrofolate reductase (NADH) (EC 1.5.1.20), encoded by k141_53_26.
- 2 H+ + 5,10-Methylenetetrahydrofolate + NADPH -> 5-Methyltetrahydrofolate + NADP+ in the cytosol. 5 10 methylenetetrahydrofolatereductase  NADPH (EC 1.5.1.20), encoded by k141_116_127 or k141_53_26.